Organism: Mus musculus
Category: Metabolite Pathway / Metabolic
Propagated by homology from SMP0016866

Description
A triglyceride (TG, triacylglycerol, TAG, or triacylglyceride) is an ester derived from glycerol and three fatty acids. Triglycerides are the main constituents of body fat in humans and other animals, as well as vegetable fat. They are also present in the blood to enable the bidirectional transference of adipose fat and blood glucose from the liver, and are a major component of human skin oils (Wikipedia). De novo biosynthesis of triglycerides is also known as the phosphatidic acid pathway, and it is mainly associated with the liver and adipose tissue. All membrane-localized enzymes are coloured dark green in the image. First, dihydroxyacetone phosphate (or glycerone phosphate) from glycolysis is used by the cytosolic enzyme glycerol-3-phosphate dehydrogenase [NAD(+)] to synthesize sn-glycerol 3-phosphate. Second, the mitochondrial outer membrane enzyme glycerol-3-phosphate acyltransferase esterifies an acyl-group to the sn-1 position of sn-glycerol 3-phosphate to form 1-acyl-sn-glycerol 3-phosphate (lysophosphatidic acid or LPA). The next three steps are localized to the endoplasmic reticulum membrane. The enzyme 1-acyl-sn-glycerol-3-phosphate acyltransferase converts LPA into phosphatidic acid (1,2-diacyl-sn-glycerol 3-phosphate) by esterifying an acyl-group to the sn-2 position of the glycerol backbone. Next, magnesium-dependent phosphatidate phosphatase catalyzes the conversion of phosphatidic acid into diacylglycerol. Last, the enzyme diacylglycerol O-acyltransferase synthesizes triacylglycerol from diacylglycerol and a fatty acyl-CoA.

Reactions and transport
1. NADH + Dihydroxyacetone phosphate + Hydrogen Ion => NAD + Glycerol 3-phosphate; enzyme: Glycerol-3-phosphate dehydrogenase [NAD(+)], cytoplasmic (Gpd1)
2. Tetradecanoyl-CoA + Glycerol 3-phosphate => Coenzyme A + LPA(14:0/0:0); enzyme: Glycerol-3-phosphate acyltransferase 1, mitochondrial (Gpam)
3. Transport: LPA(14:0/0:0) [Mitochondrial Outer Membrane] => LPA(14:0/0:0) [Endoplasmic Reticulum Membrane]
4. Eicosapentaenoyl-CoA + LPA(14:0/0:0) => Coenzyme A + PA(14:0/20:5(5Z,8Z,11Z,14Z,17Z)); enzyme: 1-acyl-sn-glycerol-3-phosphate acyltransferase beta (Agpat2)
5. Water + PA(14:0/20:5(5Z,8Z,11Z,14Z,17Z)) => DG(14:0/20:5(5Z,8Z,11Z,14Z,17Z)/0:0) + Phosphate; enzyme: Phosphatidate phosphatase LPIN1 (Lpin1)
6. Eicosapentaenoyl-CoA + DG(14:0/20:5(5Z,8Z,11Z,14Z,17Z)/0:0) => Coenzyme A + TG(14:0/20:5(5Z,8Z,11Z,14Z,17Z)/20:5(5Z,8Z,11Z,14Z,17Z)); enzyme: Diacylglycerol O-acyltransferase 1 (Dgat1)

Linked pathways
Glycolysis via Dihydroxyacetone phosphate

Proteins
Diacylglycerol O-acyltransferase 1 (Dgat1, Q9Z2A7); Glycerol-3-phosphate acyltransferase 1, mitochondrial (Gpam, Q61586); Phosphatidate phosphatase LPIN1 (Lpin1, Q91ZP3); 1-acyl-sn-glycerol-3-phosphate acyltransferase beta (Agpat2, Q8K3K7); Glycerol-3-phosphate dehydrogenase [NAD(+)], cytoplasmic (Gpd1, P13707)

Metabolites
Coenzyme A; DG(14:0/20:5(5Z,8Z,11Z,14Z,17Z)/0:0); Dihydroxyacetone phosphate; Eicosapentaenoyl-CoA; Glycerol 3-phosphate; Hydrogen Ion; LPA(14:0/0:0); NAD; NADH; PA(14:0/20:5(5Z,8Z,11Z,14Z,17Z)); Phosphate; TG(14:0/20:5(5Z,8Z,11Z,14Z,17Z)/20:5(5Z,8Z,11Z,14Z,17Z)); Tetradecanoyl-CoA; Water

References
PMID 8944226, PMID 3027100, PMID 3755721, PMID 3015943, PMID 11792863, PMID 11138012, PMID 16141072

Pathway: De Novo Triacylglycerol Biosynthesis TG(14:0/20:5(5Z,8Z,11Z,14Z,17Z)/20:5(5Z,8Z,11Z,14Z,17Z)) (SMP0064282, PW065292)